One subsystem of iECH74115_1262 (pascalaldo/bigg_models_data), a genome-scale metabolic model of an organism or community that the file does not name: 56 reactions and 43 genes.

1. core oligosaccharide lipid A transport via ABC system (periplasm)
   core oligosaccharide lipid A [cytosol] + ATP [cytosol] + H2O [cytosol] → ADP [cytosol] + Phosphate [cytosol] + H+ [cytosol] + core oligosaccharide lipid A [periplasm]
   Genes: ECH74115_1075

2. Lipid A core kinase (periplasm)
   core oligosaccharide lipid A + Undecaprenyl diphosphate → core oligosaccharide lipid A diphosphate + Undecaprenyl phosphate  (periplasm)
   Genes: ECH74115_3312

3. core oligosaccharide lipid A diphosphate transport via ABC system (periplasm to extracellular)
   core oligosaccharide lipid A diphosphate [periplasm] + ATP [cytosol] + H2O [cytosol] → core oligosaccharide lipid A diphosphate [extracellular space] + ADP [cytosol] + Phosphate [cytosol] + H+ [cytosol]
   Genes: ECH74115_4522 and ECH74115_4523 and ECH74115_4521 and ECH74115_5783 and ECH74115_5784

4. undecaprenyl phosphate transport (cytoplasm to periplasm)
   Undecaprenyl phosphate [periplasm] → Undecaprenyl phosphate [cytosol]

5. undecaprenyl phosphate-L-Ara4FN transferase
   Undecaprenyl phosphate + uridine 5''-diphospho-{beta}-4-deoxy-4-formamido-L-arabinose → UDP + undecaprenyl phosphate-4-amino-4-formyl-L-arabinose  (cytosol)
   Genes: ECH74115_3395

6. undecaprenyl phosphate-L-Ara4FN formylase
   undecaprenyl phosphate-4-amino-4-formyl-L-arabinose + H2O → undecaprenyl phosphate-4-amino-4-deoxy-L-arabinose + Formate  (cytosol)
   Genes: ECH74115_3397

7. transport (cytoplasm to periplasm)
   undecaprenyl phosphate-4-amino-4-deoxy-L-arabinose [cytosol] → undecaprenyl phosphate-4-amino-4-deoxy-L-arabinose [periplasm]
   Genes: ECH74115_3399 and ECH74115_3401

8. 4-amino-4-deoxy-L-arabinotransferase (LPS lipid A modification, periplasmic face of membrane))
   undecaprenyl phosphate-4-amino-4-deoxy-L-arabinose + core oligosaccharide lipid A → Undecaprenyl phosphate + 4-Amino-4-deoxy-L-arabinose modified core oligosaccharide lipid A  (periplasm)
   Genes: ECH74115_3398

9. arabinose modified core oligosaccharide lipid A transport via ABC system (periplasm to extracellular)
   4-Amino-4-deoxy-L-arabinose modified core oligosaccharide lipid A [periplasm] + ATP [cytosol] + H2O [cytosol] → ADP [cytosol] + Phosphate [cytosol] + 4-Amino-4-deoxy-L-arabinose modified core oligosaccharide lipid A [extracellular space] + H+ [cytosol]
   Genes: ECH74115_4522 and ECH74115_4523 and ECH74115_4521 and ECH74115_5783 and ECH74115_5784

10. core oligosaccharide lipid A transport via ABC system (periplasm to extracellular)
   core oligosaccharide lipid A [periplasm] + ATP [cytosol] + H2O [cytosol] → ADP [cytosol] + Phosphate [cytosol] + H+ [cytosol] + core oligosaccharide lipid A [extracellular space]
   Genes: ECH74115_4522 and ECH74115_4523 and ECH74115_4521 and ECH74115_5783 and ECH74115_5784

11. core oligosaccharide lipid A:hexadecanoate transferase (n-C16:0) (extracellular membrane)
   H+ + core oligosaccharide lipid A + Hexadecanoate (n-C16:0) → hepta-acylated core oligosaccharide lipid A (E. coli) + H2O  (extracellular space)
   Genes: ECH74115_0711

12. enterobacterial common antigen (x4) core oligosaccharide lipid A transport via ABC system (periplasm to extracellular)
   (enterobacterial common antigen)x4 core oligosaccharide lipid A [periplasm] + ATP [cytosol] + H2O [cytosol] → ADP [cytosol] + (enterobacterial common antigen)x4 core oligosaccharide lipid A [extracellular space] + Phosphate [cytosol] + H+ [cytosol]
   Genes: ECH74115_4522 and ECH74115_4523 and ECH74115_4521 and ECH74115_5783 and ECH74115_5784

13. enterobacterial common antigen transferase (flippase, cytoplasm to periplasm)
   Undecaprenyl-diphospho N-acetylglucosamine-N-acetylmannosaminuronate-N-acetamido-4,6-dideoxy-D-galactose [cytosol] → Undecaprenyl-diphospho N-acetylglucosamine-N-acetylmannosaminuronate-N-acetamido-4,6-dideoxy-D-galactose [periplasm]
   Genes: ECH74115_5225

14. enterobacterial common antigen polymerase (periplasm)
   2 Undecaprenyl-diphospho N-acetylglucosamine-N-acetylmannosaminuronate-N-acetamido-4,6-dideoxy-D-galactose → H+ + Undecaprenyl diphosphate + (enterobacterial common antigen)x2 undecaprenyl-diphosphate  (periplasm)
   Genes: ECH74115_5227 and ECH74115_5218

15. enterobacterial common antigen polymerase (periplasm)
   Undecaprenyl-diphospho N-acetylglucosamine-N-acetylmannosaminuronate-N-acetamido-4,6-dideoxy-D-galactose + (enterobacterial common antigen)x2 undecaprenyl-diphosphate → (enterobacterial common antigen)x3 undecaprenyl-diphosphate + H+ + Undecaprenyl diphosphate  (periplasm)
   Genes: ECH74115_5227 and ECH74115_5218

16. enterobacterial common antigen polymerase (periplasm)
   Undecaprenyl-diphospho N-acetylglucosamine-N-acetylmannosaminuronate-N-acetamido-4,6-dideoxy-D-galactose + (enterobacterial common antigen)x3 undecaprenyl-diphosphate → (enterobacterial common antigen)x4 undecaprenyl-diphosphate + H+ + Undecaprenyl diphosphate  (periplasm)
   Genes: ECH74115_5227 and ECH74115_5218

17. glucosyltransferase I (LPS core synthesis)
   UDPglucose + inner core oligosaccharide lipid A (E coli) → glucosyl-inner core oligosaccharide lipid A + H+ + UDP  (cytosol)
   Genes: ECH74115_5001

18. KDO(2)-lipid IV A transport via ABC system (periplasm to extracellular)
   KDO(2)-lipid IV(A) [periplasm] + ATP [cytosol] + H2O [cytosol] → KDO(2)-lipid IV(A) [extracellular space] + ADP [cytosol] + Phosphate [cytosol] + H+ [cytosol]
   Genes: ECH74115_4522 and ECH74115_4523 and ECH74115_4521 and ECH74115_5783 and ECH74115_5784

19. 3-deoxy -D-manno-octulosonic -acid 8-phosphate synthase, EC 2.5.1.55
   D-Arabinose 5-phosphate + Phosphoenolpyruvate + H2O → 3-Deoxy-D-manno-octulosonate 8-phosphate + Phosphate  (cytosol)
   Genes: ECH74115_1696

20. 3-deoxy-manno-octulosonate-8-phosphatase, EC 3.1.3.45
   3-Deoxy-D-manno-octulosonate 8-phosphate + H2O → 3-Deoxy-D-manno-2-octulosonate + Phosphate  (cytosol)
   Genes: ECH74115_4520

21. 3-deoxy-manno-octulosonate cytidylyltransferase, EC 2.7.7.38
   CTP + 3-Deoxy-D-manno-2-octulosonate → Diphosphate + CMP-3-deoxy-D-manno-octulosonate  (cytosol)
   Genes: ECH74115_1079

22. 3-deoxy-D-manno-octulosonic acid transferase, EC 2.4.99.12
   2,3,2'3'-Tetrakis(beta-hydroxymyristoyl)-D-glucosaminyl-1,6-beta-D-glucosamine 1,4'-bisphosphate + CMP-3-deoxy-D-manno-octulosonate → CMP + H+ + KDO-lipid IV(A)  (cytosol)
   Genes: ECH74115_5003

23. 3-deoxy-D-manno-octulosonic acid transferase, EC 2.4.99.13
   CMP-3-deoxy-D-manno-octulosonate + KDO-lipid IV(A) → KDO(2)-lipid IV(A) + CMP + H+  (cytosol)
   Genes: ECH74115_5003

24. Endotoxin Synthesis (lauroyl transferase), EC 2.3.1.241
   Dodecanoyl-ACP (n-C12:0ACP) + KDO(2)-lipid IV(A) → acyl carrier protein + KDO(2)-lipid IV(A) with laurate  (cytosol)
   Genes: ECH74115_1433

25. UDP-N-acetylglucosamine acyltransferase, EC 2.3.1.129
   (R)-3-Hydroxytetradecanoyl-[acyl-carrier protein] + UDP-N-acetyl-D-glucosamine ⇌ acyl carrier protein + UDP-3-O-(3-hydroxytetradecanoyl)-N-acetylglucosamine  (cytosol)
   Genes: ECH74115_1473 and ECH74115_0191

26. UDP-3-O-acetylglucosamine deacetylase, EC 3.5.1.108
   UDP-3-O-(3-hydroxytetradecanoyl)-N-acetylglucosamine + H2O → Acetate + UDP-3-O-(3-hydroxytetradecanoyl)-D-glucosamine  (cytosol)
   Genes: ECH74115_0104

27. UDP-3-O-(3-hydroxymyristoyl)glucosamine acyltransferase, EC 2.3.1.191
   (R)-3-Hydroxytetradecanoyl-[acyl-carrier protein] + UDP-3-O-(3-hydroxytetradecanoyl)-D-glucosamine → UDP-2,3-bis(3-hydroxytetradecanoyl)glucosamine + H+ + acyl carrier protein  (cytosol)
   Genes: ECH74115_0189

28. Lipid A disaccaride synthase, EC 2.4.1.182
   2,3-Bis(3-hydroxytetradecanoyl)-beta-D-glucosaminyl 1-phosphate + UDP-2,3-bis(3-hydroxytetradecanoyl)glucosamine → Lipid A Disaccharide + H+ + UDP  (cytosol)
   Genes: ECH74115_0192

29. Tetraacyldisaccharide 4'kinase, EC 2.7.1.130
   ATP + Lipid A Disaccharide → ADP + 2,3,2'3'-Tetrakis(beta-hydroxymyristoyl)-D-glucosaminyl-1,6-beta-D-glucosamine 1,4'-bisphosphate + H+  (cytosol)
   Genes: ECH74115_1076

30. UDP-sugar hydrolase, EC 3.6.1.54
   UDP-2,3-bis(3-hydroxytetradecanoyl)glucosamine + H2O → UMP + 2,3-Bis(3-hydroxytetradecanoyl)-beta-D-glucosaminyl 1-phosphate + 2 H+  (cytosol)
   Genes: ECH74115_0625

31. Endotoxin Synthesis (myristoyl transferase), EC 2.3.1.243
   Myristoyl-ACP (n-C14:0ACP) + KDO(2)-lipid IV(A) with laurate → acyl carrier protein + KDO(2)-lipid (A)  (cytosol)
   Genes: ECH74115_2591

32. heptosyltransferase I (LPS core synthesis), EC 2.4
   ADP-L-glycero-D-manno-heptose + KDO(2)-lipid (A) → ADP + H+ + heptosyl-kdo2-lipidA  (cytosol)
   Genes: ECH74115_4994

33. heptosyltransferase II (LPS core synthesis), EC 2
   ADP-L-glycero-D-manno-heptose + heptosyl-kdo2-lipidA → ADP + H+ + heptosyl-heptosyl-kdo2-lipidA  (cytosol)
   Genes: ECH74115_4993

34. LPS heptose kinase I (LPS core synthesis)
   ATP + heptosyl-heptosyl-kdo2-lipidA → ADP + phospho-heptosyl-heptosyl-kdo2-lipidA + H+  (cytosol)
   Genes: ECH74115_5000

35. heptosyltransferase III (LPS core synthesis)
   phospho-heptosyl-heptosyl-kdo2-lipidA + ADP-L-glycero-D-manno-heptose → ADP + H+ + heptosyl-phospho-heptosyl-heptosyl-kdo2-lipidA  (cytosol)
   Genes: ECH74115_5002

36. lipid A transport via ABC system (periplasm)
   ATP [cytosol] + H2O [cytosol] + KDO(2)-lipid (A) [cytosol] → KDO(2)-lipid (A) [periplasm] + ADP [cytosol] + Phosphate [cytosol] + H+ [cytosol]
   Genes: ECH74115_1075

37. lipid A transport via ABC system (periplasm to extracellular)
   KDO(2)-lipid (A) [periplasm] + ATP [cytosol] + H2O [cytosol] → ADP [cytosol] + KDO(2)-lipid (A) [extracellular space] + Phosphate [cytosol] + H+ [cytosol]
   Genes: ECH74115_4522 and ECH74115_4523 and ECH74115_4521 and ECH74115_5783 and ECH74115_5784

38. Lipid A:hexadecanoate transferase (n-C16:0) (extracellular membrane)
   H+ + KDO(2)-lipid (A) + Hexadecanoate (n-C16:0) → H2O + hepta-acylated KDO(2)-lipid (A)  (extracellular space)
   Genes: ECH74115_0711

39. phosphoethanolamine transferase (c-C16:1)
   KDO(2)-lipid (A) + phosphatidylethanolamine (dihexadec-9enoyl, n-C16:1) → phosphoethanolamine KDO(2)-lipid (A) + 1,2-Diacyl-sn-glycerol (dihexadec-9-enoyl, n-C16:1)  (periplasm)
   Genes: ECH74115_4916

40. phosphoethanolamine lipid A transport via ABC system (periplasm to extracellular)
   ATP [cytosol] + phosphoethanolamine KDO(2)-lipid (A) [periplasm] + H2O [cytosol] → ADP [cytosol] + Phosphate [cytosol] + H+ [cytosol] + phosphoethanolamine KDO(2)-lipid (A) [extracellular space]
   Genes: ECH74115_4522 and ECH74115_4523 and ECH74115_4521 and ECH74115_5783 and ECH74115_5784

41. phosphoethanolamine transferase (c-C16:1)
   KDO(2)-lipid (A) + phosphatidylethanolamine (dioctadec-11-enoyl, n-C18:1) → 1,2-Diacyl-sn-glycerol (dioctadec-11-enoyl, n-C18:1) + phosphoethanolamine KDO(2)-lipid (A)  (periplasm)
   Genes: ECH74115_4916

42. Endotoxin Synthesis (palmitoleoyl ACP)
   KDO(2)-lipid IV(A) + cis-hexadec-9-enoyl-[acyl-carrier protein] (n-C16:1) → acyl carrier protein + KDO(2)-lipid IV(A) with palmitoleoyl  (cytosol)
   Genes: ECH74115_3609

43. Endotoxin Synthesis (myristoyl transferase)
   KDO(2)-lipid IV(A) with palmitoleoyl + Myristoyl-ACP (n-C14:0ACP) → cold adapted KDO(2)-lipid (A) + acyl carrier protein  (cytosol)
   Genes: ECH74115_2591

44. lipid (cold) A transport via ABC system (periplasm)
   ATP [cytosol] + cold adapted KDO(2)-lipid (A) [cytosol] + H2O [cytosol] → ADP [cytosol] + cold adapted KDO(2)-lipid (A) [periplasm] + Phosphate [cytosol] + H+ [cytosol]
   Genes: ECH74115_1075

45. cold lipid A transport via ABC system (periplasm to extracellular)
   ATP [cytosol] + cold adapted KDO(2)-lipid (A) [periplasm] + H2O [cytosol] → cold adapted KDO(2)-lipid (A) [extracellular space] + ADP [cytosol] + Phosphate [cytosol] + H+ [cytosol]
   Genes: ECH74115_4522 and ECH74115_4523 and ECH74115_4521 and ECH74115_5783 and ECH74115_5784

46. O16 antigen (x4) core oligosaccharide lipid A transport via ABC system (periplasm to extracellular)
   (O16 antigen)x4 core oligosaccharide lipid A [periplasm] + ATP [cytosol] + H2O [cytosol] → ADP [cytosol] + (O16 antigen)x4 core oligosaccharide lipid A [extracellular space] + Phosphate [cytosol] + H+ [cytosol]
   Genes: ECH74115_4522 and ECH74115_4523 and ECH74115_4521 and ECH74115_5783 and ECH74115_5784

47. rhamanosyl-N-acetylglucosamyl-undecaprenyl diphosphate O-acetyltransferase (LPS O16 antigen biosynthesis)
   rhamanosyl-N-acetylglucosamyl-undecaprenyl diphosphate + Acetyl-CoA → O-acetyl-rhamanosyl-N-acetylglucosamyl-undecaprenyl diphosphate + CoA  (cytosol)
   Genes: wbbJ

48. glucosyltransferase II (LPS O16 antigen biosynthesis)
   UDPglucose + galactofuranosyl-glucosyl-O-acetyl-rhamanosyl-N-acetylglucosamyl-undecaprenyl diphosphate → O16 antigen undecaprenyl diphosphate + H+ + UDP  (cytosol)

49. sedoheptulose 7-phosphate isomerase, EC 5.3.1.28
   Sedoheptulose 7-phosphate → D-Glycero-D-manno-heptose 7-phosphate  (cytosol)
   Genes: ECH74115_0266

50. D-glycero-D-manno-heptose 7-phosphate kinase
   ATP + D-Glycero-D-manno-heptose 7-phosphate → D-Glycero-D-manno-heptose 1,7-bisphosphate + ADP + H+  (cytosol)
   Genes: ECH74115_4363

51. D-glycero-D-manno-heptose 1,7-bisphosphate phosphatase
   D-Glycero-D-manno-heptose 1,7-bisphosphate + H2O → D-Glycero-D-manno-heptose 1-phosphate + Phosphate  (cytosol)
   Genes: ECH74115_0211

52. D-glycero-D-manno-hepose 1-phosphate adenyltransferase, EC 2.7.7.70
   D-Glycero-D-manno-heptose 1-phosphate + ATP + H+ → Diphosphate + ADP-D-glycero-D-manno-heptose  (cytosol)
   Genes: ECH74115_4363

53. ADP-D-glycero-D-manno-heptose epimerase, EC 5.1.3.20
   ADP-D-glycero-D-manno-heptose → ADP-L-glycero-D-manno-heptose  (cytosol)
   Genes: ECH74115_4992

54. UDP-glucuronate C-4'' decarboxylase, EC 1.1.1.305
   NAD+ + UDP-D-glucuronate → UDP-4-keto-pyranose + CO2 + NADH  (cytosol)
   Genes: ECH74115_3396

55. UDP-4''-ketopentose:UDP-4-amino-4-deoxy-L-arabinose aminotransferase, EC 2.6.1.87
   UDP-4-keto-pyranose + L-Glutamate ⇌ 2-Oxoglutarate + uridine 5''-diphospho-{beta}-4-deoxy-4-amino-L-arabinose  (cytosol)
   Genes: ECH74115_3394

56. UDP-L-Ara4N formyltransferase, EC 2.1.2.13
   10-Formyltetrahydrofolate + uridine 5''-diphospho-{beta}-4-deoxy-4-amino-L-arabinose → 5,6,7,8-Tetrahydrofolate + uridine 5''-diphospho-{beta}-4-deoxy-4-formamido-L-arabinose + H+  (cytosol)
   Genes: ECH74115_3396

Subsystem: Lipopolysaccharide Biosynthesis / Recycling